# De Novo Triacylglycerol Biosynthesis TG(20:4(5Z,8Z,11Z,14Z)/18:1(11Z)/22:2(13Z,16Z)) (PW175063)

Organism: Rattus norvegicus
Category: Metabolic
Propagated by homology from PW025682

## Summary
A triglyceride (TG, triacylglycerol, TAG, or triacylglyceride) is an ester derived from glycerol and three fatty acids. Triglycerides are the main constituents of body fat in humans and other animals, as well as vegetable fat. They are also present in the blood to enable the bidirectional transference of adipose fat and blood glucose from the liver, and are a major component of human skin oils. (Wikipedia) De novo biosynthesis of triglycerides is also known as the phosphatidic acid pathway, and it is mainly associated with the liver and adipose tissue. All membrane-localized enzymes are coloured dark green in the image. First, dihydroxyacetone phosphate (or glycerone phosphate) from glycolysis is used by the cytosolic enzyme glycerol-3-phosphate dehydrogenase [NAD(+)] to synthesize sn-glycerol 3-phosphate. Second, the mitochondrial outer membrane enzyme glycerol-3-phosphate acyltransferase esterifies an acyl-group to the sn-1 position of sn-glycerol 3-phosphate to form 1-acyl-sn-glycerol 3-phosphate (lysophosphatidic acid or LPA). The next three steps are localized to the endoplasmic reticulum membrane. The enzyme 1-acyl-sn-glycerol-3-phosphate acyltransferase converts LPA into phosphatidic acid (1,2-diacyl-sn-glycerol 3-phosphate) by esterifying an acyl-group to the sn-2 position of the glycerol backbone. Next, magnesium-dependent phosphatidate phosphatase catalyzes the conversion of phosphatidic acid into diacylglycerol. Last, the enzyme diacylglycerol O-acyltransferase synthesizes triacylglycerol from diacylglycerol and a fatty acyl-CoA.

## Reactions among these elements
1. Dihydroxyacetone phosphate + NADH => Glycerol 3-phosphate + NAD; enzyme: Glycerol-3-phosphate dehydrogenase [NAD(+)], cytoplasmic
2. Arachidonyl-CoA + Glycerol 3-phosphate => Coenzyme A + LysoPA(20:4(5Z,8Z,11Z,14Z)/0:0); enzyme: Glycerol-3-phosphate acyltransferase (Gpat2)
3. LysoPA(20:4(5Z,8Z,11Z,14Z)/0:0) + cis-Vaccenoyl-CoA => Coenzyme A + PA(20:4(5Z,8Z,11Z,14Z)/18:1(11Z)); enzyme: 1-Acyl-sn-glycerol-3-phosphate acyltransferase
4. PA(20:4(5Z,8Z,11Z,14Z)/18:1(11Z)) + Water => DG(20:4(5Z,8Z,11Z,14Z)/18:1(11Z)/0:0) + Phosphate; enzyme: Phosphatidate phosphatase
5. DG(20:4(5Z,8Z,11Z,14Z)/18:1(11Z)/0:0) + Docosadienoyl-CoA => TG(20:4(5Z,8Z,11Z,14Z)/18:1(11Z)/22:2(13Z,16Z)) + Coenzyme A; enzyme: Diacylglycerol O-acyltransferase

## Proteins
Glycerol-3-phosphate dehydrogenase [NAD(+)], cytoplasmic (Gpd1, Q5I0F4)

## Metabolites
Arachidonyl-CoA; cis-Vaccenoyl-CoA; Coenzyme A; DG(20:4(5Z,8Z,11Z,14Z)/18:1(11Z)/0:0); Dihydroxyacetone phosphate; Docosadienoyl-CoA; Glycerol 3-phosphate; Hydrogen Ion; LysoPA(20:4(5Z,8Z,11Z,14Z)/0:0); NAD; NADH; PA(20:4(5Z,8Z,11Z,14Z)/18:1(11Z)); Phosphate; TG(20:4(5Z,8Z,11Z,14Z)/18:1(11Z)/22:2(13Z,16Z)); Water